Murein Recycling in an organism or community that the file does not name
Subsystem of lane121s003963_shovill (franciscozorrilla/soil_auxo), a genome-scale metabolic model of an organism or community that the file does not name. It holds 11 reactions and 12 genes.
The model file names no subsystems; reactions are grouped by the subsystem or pathway that their identifiers have in BiGG, VMH, KEGG or MetaCyc, so a group may be only a fragment of its pathway.

1. Murein D,D-endopeptidase (murein4px4p) (periplasm)
   H2O + Two disacharide linked murein units, tetrapeptide corsslinked tetrapeptide (A2pm->D-ala) (middle of chain) -> Two linked disacharide tetrapeptide murein units (uncrosslinked, middle of chain)  (periplasm)

2. Murein lytic transglycosylase (murein4p4p) (periplasm)
   Two linked disacharide tetrapeptide murein units (uncrosslinked, middle of chain) -> 2 N-Acetyl-D-glucosamine(anhydrous)N-Acetylmuramyl-tetrapeptide  (periplasm)
   Genes: contig00001_1046 or contig00002_512 or contig00016_55

3. N-Acetyl-D-glucosamine(anhydrous)N-Acetylmuramyl-tetrapeptide amidase (periplasm)
   N-Acetyl-D-glucosamine(anhydrous)N-Acetylmuramyl-tetrapeptide + H2O -> L-alanine-D-glutamate-meso-2,6-diaminoheptanedioate-D-alanine + N-Acetyl-D-glucosamine(anhydrous)N-Acetylmuramic acid  (periplasm)
   Genes: contig00002_1008

4. Tetrapeptide (LalaDgluMdapDala) transport via ABC system (periplasm)
   L-alanine-D-glutamate-meso-2,6-diaminoheptanedioate-D-alanine [periplasm] + ATP [cytosol] + H2O [cytosol] -> L-alanine-D-glutamate-meso-2,6-diaminoheptanedioate-D-alanine [cytosol] + ADP [cytosol] + H+ [cytosol] + Phosphate [cytosol]
   Genes: (contig00003_473 and contig00003_474 and contig00016_33) or (contig00003_473 and contig00003_474 and contig00016_32 and contig00016_33)

5. Tetrapeptide L,D-carboxypeptidase
   L-alanine-D-glutamate-meso-2,6-diaminoheptanedioate-D-alanine + H2O -> L-alanine-D-glutamate-meso-2,6-diaminoheptanedioate + D-Alanine  (cytosol)
   Genes: contig00001_591

6. UDP-N-acetylmuramate:L-alanyl-gamma-D-glutamyl-meso-diaminopimelate ligase
   L-alanine-D-glutamate-meso-2,6-diaminoheptanedioate + ATP + UDP-N-acetylmuramate -> ADP + H+ + Phosphate + UDP-N-acetylmuramoyl-L-alanyl-D-gamma-glutamyl-meso-2,6-diaminopimelate  (cytosol)

7. Murein L,D-endopeptidase (murein5px3p) (periplasm)
   H2O + Two disacharide linked murein units, pentapeptide corsslinked tripeptide (A2pm->A2pm) (middle of chain) -> Two linked disacharide pentapeptide and tripeptide murein units (uncrosslinked, middle of chain)  (periplasm)
   Genes: contig00001_1384 or contig00001_992 or contig00014_39

8. Murein lytic transglycosylase (murein4p3p) (periplasm)
   Two linked disacharide tetrapeptide and tripeptide murein units (uncrosslinked, middle of chain) -> N-Acetyl-D-glucosamine(anhydrous)N-Acetylmuramyl-tripeptide + N-Acetyl-D-glucosamine(anhydrous)N-Acetylmuramyl-tetrapeptide  (periplasm)
   Genes: contig00001_1046 or contig00002_512 or contig00016_55

9. N-Acetyl-D-glucosamine(anhydrous)N-Acetylmuramyl-tripeptide amidase (periplasm)
   N-Acetyl-D-glucosamine(anhydrous)N-Acetylmuramyl-tripeptide + H2O -> L-alanine-D-glutamate-meso-2,6-diaminoheptanedioate + N-Acetyl-D-glucosamine(anhydrous)N-Acetylmuramic acid  (periplasm)
   Genes: contig00002_1008

10. Tripeptide (LalaDgluMdap) transport via ABC system (periplasm)
   L-alanine-D-glutamate-meso-2,6-diaminoheptanedioate [periplasm] + ATP [cytosol] + H2O [cytosol] -> L-alanine-D-glutamate-meso-2,6-diaminoheptanedioate [cytosol] + ADP [cytosol] + H+ [cytosol] + Phosphate [cytosol]
   Genes: (contig00003_473 and contig00003_474) or (contig00003_473 and contig00003_474 and contig00016_32)

11. Murein lytic transglycosylase (murein3p3p) (periplasm)
   Two linked disacharide tripeptide murein units (uncrosslinked, middle of chain) -> 2 N-Acetyl-D-glucosamine(anhydrous)N-Acetylmuramyl-tripeptide  (periplasm)
   Genes: contig00001_1046 or contig00002_512 or contig00016_55

Genes: contig00003_473, contig00003_474, contig00016_32, contig00001_591, contig00016_33, contig00002_1008, contig00001_1384, contig00001_992, contig00014_39, contig00001_1046, contig00002_512, contig00016_55